Ascorbate and aldarate metabolism in Pseudomonas putida (strain W619)
Subsystem of Path2Models BMID000000142034, a genome-scale metabolic model of Pseudomonas putida (strain W619). It holds 8 reactions and 12 genes.
The model assigns no subsystems; reactions are grouped by the KEGG pathway of their KEGG reaction, so a group may be only a fragment of its pathway. Arrows are two-way because the pipeline did not curate directions.

1. D-glucarate hydro-lyase (MNXR17798_i), EC 4.2.1.40
   H2O + 2-dehydro-3-deoxy-D-glucarate(2-) <=> D-glucarate  (intracellular)
   Genes: PputW619_0663

2. D-Glucarate hydro-lyase (MNXR2675_i), EC 4.2.1.40
   H2O + 5-dehydro-4-deoxy-D-glucarate(2-) <=> D-glucarate  (intracellular)
   Genes: PputW619_0663 or MetaCyc_GHHJ_665_MONOMER

3. D-Glucuronolactone:NAD+ oxidoreductase (MNXR31570_i), EC 1.2.1.3
   3 H(+) + NADH(2-) + D-glucarate <=> D-glucurono-6,3-lactone + 2 H2O + NAD(+)  (intracellular)
   Genes: PputW619_0213 or PputW619_0597 or PputW619_2290

4. UDP-glucose:NAD+ 6-oxidoreductase (MNXR24865_i), EC 1.1.1.22
   H2O + UDP-D-glucose(2-) + 2 NAD(+) <=> 3 H(+) + 2 NADH(2-) + UDP-alpha-D-glucuronate(3-)  (intracellular)
   Genes: PputW619_3190 or MetaCyc_GHHJ_3233_MONOMER

5. 5-Dehydro-4-deoxy-D-glucarate tartronate-semialdehyde-lyase (MNXR2674_i), EC 4.1.2.20
   pyruvate + 2-hydroxy-3-oxopropanoate <=> 5-dehydro-4-deoxy-D-glucarate(2-)  (intracellular)

6. galactarate hydro-lyase (5-dehydro-4-deoxy-D-glucarate-forming) (MNXR2498_i), EC 4.2.1.42
   H2O + 5-dehydro-4-deoxy-D-glucarate(2-) <=> D-galactarate  (intracellular)
   Genes: PputW619_2816 or MetaCyc_GHHJ_2860_MONOMER

7. 5-Dehydro-4-deoxy-D-glucarate hydro-lyase (decarboxylating) (MNXR7639_i), EC 4.2.1.41
   H(+) + 5-dehydro-4-deoxy-D-glucarate(2-) <=> CO(2) + H2O + 2,5-dioxopentanoate  (intracellular)
   Genes: PputW619_2814 or MetaCyc_GHHJ_2858_MONOMER

8. 2,5-dioxopentanoate:NADP+ 5-oxidoreductase (MNXR5727_i), EC 1.2.1.-, 1.2.1.26, 1.2.1.3
   H2O + NADP(+) + 2,5-dioxopentanoate <=> 2 H(+) + 2-oxoglutarate + NADPH  (intracellular)
   Genes: PputW619_0213 or PputW619_0597 or PputW619_2290 or MetaCyc_GHHJ_5084_MONOMER